Transport in Limosilactobacillus reuteri
Subsystem of Lreu_TD1 (Lactobacillus_reuteri_MM41A_GEM), a genome-scale metabolic model of Limosilactobacillus reuteri. It holds 112 reactions and 209 genes.
The model file names no subsystems; reactions are grouped by the subsystem or pathway that their identifiers have in BiGG, VMH, KEGG or MetaCyc, so a group may be only a fragment of its pathway.

- 2 hydroxy 3 methyl butanoate [cytosol] + H+ [cytosol] -> 2 hydroxy 3 methyl butanoate [extracellular space] + H+ [extracellular space]. 2 hydroxy 3 methylbutanoate transport, no gene assigned.
- 2 hydroxy 3 methyl pentanoate [cytosol] + H+ [cytosol] -> 2 hydroxy 3 methyl pentanoate [extracellular space] + H+ [extracellular space]. 2 hydroxy 3 methylpentanoate transport, no gene assigned.
- L 2 hydroxyisocaproate [cytosol] + H+ [cytosol] <-> L 2 hydroxyisocaproate [extracellular space] + H+ [extracellular space]. L 2 hydroxycaproate transport, no gene assigned.
- 3 methylbutanal [cytosol] <-> 3 methylbutanal [extracellular space]. 3 methylbutanal transport, no gene assigned.
- 3 methylbutanoic acid [cytosol] + H+ [cytosol] <-> 3 methylbutanoic acid [extracellular space] + H+ [extracellular space]. 3 methylbutanoic acid transport H symport, no gene assigned.
- N Acetyl D galactosamine [extracellular space] + Phosphoenolpyruvate [cytosol] -> N Acetyl D galactosamine 6 phosphate C8H16NO9P [cytosol] + Pyruvate [cytosol]. N acetylgalactosamine PTS, encoded by (lp_2647_missing and lp_2648_missing and lp_2649_missing and lp_2650_missing) and N134_RS07295 and N134_RS02415.
- N-Acetyl-D-glucosamine [extracellular space] + Phosphoenolpyruvate [cytosol] -> N-Acetyl-D-glucosamine 6-phosphate [cytosol] + Pyruvate [cytosol]. N-Acetyl-D-glucosamine transport via PEP:Pyr PTS, encoded by (lp_2531_missing and N134_RS07295 and N134_RS02415) or (lp_2969_missing and N134_RS07295 and N134_RS02415). MetaNetX MNXR95253.
- R Acetoin [extracellular space] <-> R Acetoin [cytosol]. R acetoin diffusion, no gene assigned.
- 2 Aminoethyl phosphonate [extracellular space] + ATP [cytosol] + H2O [cytosol] -> 2 Aminoethyl phosphonate [cytosol] + ADP [cytosol] + H+ [cytosol] + Phosphate [cytosol]. 2 Aminoethyl phosphonate AEP transport via ABC system, encoded by (LLMG_RS01620_missing and LLMG_RS01625_missing and LLMG_RS01635_missing) or (LLMG_RS01620_missing and LLMG_RS01625_missing and LLMG_RS01630_missing).
- Acetyl-CoA [cytosol] + H2O [cytosol] + 2,3,4,5-Tetrahydrodipicolinate [cytosol] <-> N Acetyl L 2 amino 6 oxopimelate [default] + CoA [cytosol]. apolipoprotein N acyl transferase, encoded by N134_RS03345.
- L-Asparagine [extracellular space] + H+ [extracellular space] -> L-Asparagine [cytosol] + H+ [cytosol]. L asparagine reversible transport via proton symport, no gene assigned. MetaNetX MNXR96066.
- L-Aspartate [extracellular space] + H+ [extracellular space] -> L-Aspartate [cytosol] + H+ [cytosol]. L aspartate reversible transport via proton symport, no gene assigned. MetaNetX MNXR96106.
- ADP [cytosol] + 3 H+ [extracellular space] + Phosphate [cytosol] <-> ATP [cytosol] + H2O [cytosol] + 2 H+ [cytosol]. ATP synthase three protons for one ATP, encoded by ((N134_RS02435 and LLMG_RS09750_missing and N134_RS02460 and LLMG_RS09730_missing and N134_RS02465 and N134_RS02455 and LLMG_RS09755_missing and LLMG_RS09765_missing) or (lp_2363_missing and N134_RS02465 and N134_RS02460 and N134_RS02455 and N134_RS02450 and lp_2368_missing and lp_2369_missing and N134_RS02435)) or (N134_RS02470 or N134_RS02455 or N134_RS02450 or N134_RS02445 or LAR_RS02470_missing or N134_RS02435 or N134_RS02460 or N134_RS02465).
- (R,R)-2,3-Butanediol [cytosol] <-> R R 2 3 Butanediol [extracellular space]. R R  butanediol transport, no gene assigned. MetaNetX MNXR96329.
- Benzaldehyde [cytosol] <-> Benzaldehyde [extracellular space]. Benzaldehyde transport, no gene assigned.
- Methanethiol [extracellular space] <-> Methanethiol [cytosol]. Methanethiol diffusion, no gene assigned. MetaNetX MNXR96663.
- ATP [cytosol] + Choline [extracellular space] + H2O [cytosol] -> ADP [cytosol] + Choline [cytosol] + H+ [cytosol] + Phosphate [cytosol]. Choline transport via ABC system, encoded by ((lp_0367_missing and lp_0368_missing) or (N134_RS00930 and N134_RS00925 and lp_1609_missing and lp_1610_missing)) or (N134_RS00935 or N134_RS00930 or N134_RS00925). Rhea 38715, 38716; MetaNetX MNXR96691.
- Choline [extracellular space] + H+ [extracellular space] <-> Choline [cytosol] + H+ [cytosol]. choline transport in/out via proton symport, encoded by N134_RS00920.
- Citrate [cytosol] + H+ [extracellular space] -> Citrate [extracellular space] + H+ [cytosol]. Citrate transport out via proton antiport, no gene assigned. Closed in the default model.
- Co2+ [cytosol] <-> Co2+ [extracellular space]. cobalt transport in/out via permease (no H+), encoded by N134_RS09480.
- ATP [cytosol] + D-Cysteine [extracellular space] + H2O [cytosol] -> ADP [cytosol] + D-Cysteine [cytosol] + H+ [cytosol] + Phosphate [cytosol]. D-cysteine transport via ABC system, encoded by N134_RS01530 and N134_RS01535 and N134_RS01525.
- ATP [cytosol] + L-Cysteine [extracellular space] + H2O [cytosol] -> ADP [cytosol] + L-Cysteine [cytosol] + H+ [cytosol] + Phosphate [cytosol]. L-cysteine transport via ABC system (EC 3.6.3.21), encoded by N134_RS01530 and N134_RS01535 and N134_RS01525. Rhea 29783, 29784; MetaNetX MNXR97025.
- MPT synthase small subunit MoaD [default] + ATP [cytosol] + L-Cysteine [cytosol] + H2O [cytosol] -> MPT synthase sulfurylated small subunit MoaD SH [default] + AMP [cytosol] + Diphosphate [cytosol] + L-Serine [cytosol]. MoaDcysteine sulfur transferase, encoded by ((lp_1479_missing and N134_RS05325 and (N134_RS02605 and N134_RS02600)) or ((N134_RS03295 and N134_RS03290) and lp_1479_missing and N134_RS05325)) or (N134_RS02600 or N134_RS03290 or N134_RS04750 or N134_RS02605).
- H+ [extracellular space] + L-Serine [extracellular space] <-> H+ [cytosol] + L-Serine [cytosol]. L serine reversible transport via proton symport, no gene assigned. Rhea 28887, 28888; MetaNetX MNXR104352.
- H+ [extracellular space] + L-Serine [cytosol] -> H+ [cytosol] + L-Serine [extracellular space]. L-serine transport out via proton antiport, encoded by N134_RS08085 or N134_RS08205 or N134_RS08080.
- D-Alanine [extracellular space] + H+ [extracellular space] <-> D-Alanine [cytosol] + H+ [cytosol]. D-alanine transport via proton symport, encoded by N134_RS07090 or LLMG_RS01930_missing. Rhea 28903, 28904; MetaNetX MNXR97135.
- D-Alanine [cytosol] + ATP [cytosol] + D-Lactate [cytosol] <-> ADP [cytosol] + D Alanyl D lactate [default] + Phosphate [cytosol]. D alanine D lactate ligase reversible, encoded by N134_RS02505.
- teichoic acid containing ribitol P [default] + 25 D-Alanine [cytosol] + 25 ATP [cytosol] -> ribitol teichoic acid n25 with D Ala substitutions [default] + 25 ADP [cytosol] + 25 Phosphate [cytosol]. D Alanine ribitol teichoic acid ligase, encoded by (N134_RS01265 and N134_RS01260 and lp_2017_missing and N134_RS01250) or (N134_RS01265 and N134_RS01260 and lp_1406_missing and N134_RS01250).
- Dihydroxyacetone [default] <-> Dihydroxyacetone [cytosol]. Dihydroxyacetone transport via facilitated diffusion, encoded by N134_RS09085.
- Diacetyl [cytosol] <-> Diacetyl [extracellular space]. Diacetyl diffusion, no gene assigned.
- Deoxyribose [extracellular space] + H+ [extracellular space] -> Deoxyribose [cytosol] + H+ [cytosol]. Deoxyribose transport in via proton symporter, no gene assigned.
- H+ [extracellular space] + D-Serine [extracellular space] <-> H+ [cytosol] + D-Serine [cytosol]. D-serine transport via proton symport, encoded by N134_RS07090 or LLMG_RS01930_missing. MetaNetX MNXR97798.
- ATP [cytosol] + Fe2+ [extracellular space] + H2O [cytosol] -> ADP [cytosol] + Fe2+ [cytosol] + H+ [cytosol] + Phosphate [cytosol]. Iron (II) transport via ABC system, encoded by N134_RS04730. MetaNetX MNXR99504.
- ATP [cytosol] + Iron (Fe3+) [extracellular space] + H2O [cytosol] -> ADP [cytosol] + Iron (Fe3+) [cytosol] + H+ [cytosol] + Phosphate [cytosol]. Iron (III) transport via ABC system (EC 3.6.3.30), encoded by N134_RS05400 and LLMG_RS01785_missing and LLMG_RS01790_missing and LLMG_RS01800_missing. Rhea 12332, 12333; MetaNetX MNXR99525.
- Folate [extracellular space] + H+ [extracellular space] <-> Folate [cytosol] + H+ [cytosol]. Folate transport via proton simport, no gene assigned. MetaNetX MNXR99612.
- Formate [extracellular space] + H+ [extracellular space] <-> Formate [cytosol] + H+ [cytosol]. Formate transport in via proton symport, no gene assigned. MetaNetX MNXR99621.
- Galactitol [extracellular space] + Phosphoenolpyruvate [cytosol] -> Galactitol 1-phosphate [cytosol] + Pyruvate [cytosol]. Galactitol transport via PEP:Pyr PTS, encoded by ((lp_3599_missing and lp_3600_missing and lp_3601_missing) or (N134_RS08985 and lp_3547_missing and lp_3548_missing)) and N134_RS07295 and N134_RS02415. MetaNetX MNXR100018.
- D-Galactose [extracellular space] + H+ [extracellular space] -> D-Galactose [cytosol] + H+ [cytosol]. D galactose transport in via proton symport, encoded by N134_RS05920 or N134_RS09165. Rhea 29019, 29020; MetaNetX MNXR100026.
- D-Gluconate [extracellular space] + H+ [extracellular space] <-> D Gluconate [cytosol] + H+ [cytosol]. D-gluconate transport via proton symport, reversible, encoded by LAR_RS04280_missing or N134_RS03380.
- D-Glucose [extracellular space] + Phosphoenolpyruvate [cytosol] -> D-Glucose 6-phosphate [cytosol] + Pyruvate [cytosol]. D-glucose transport via PEP:Pyr PTS, encoded by (N134_RS07295 and (LLMG_RS03765_missing or LLMG_RS03760_missing or LLMG_RS03755_missing) and N134_RS02415) or ((lp_2531_missing and N134_RS07295 and N134_RS02415) or ((lp_3520_missing and lp_3522_missing) and N134_RS07295 and N134_RS02415)). MetaNetX MNXR100237.
- D-Glucose [extracellular space] + H+ [extracellular space] -> D-Glucose [cytosol] + H+ [cytosol]. D-glucose transport in via proton symport, encoded by LAR_RS02160_missing or N134_RS00170 or N134_RS02180.
- ATP [cytosol] + L-Glutamine [extracellular space] + H2O [cytosol] -> ADP [cytosol] + L-Glutamine [cytosol] + H+ [cytosol] + Phosphate [cytosol]. L-glutamine transport via ABC system (EC 3.6.3.21), encoded by (N134_RS00495 and N134_RS00500) or (N134_RS02675 and N134_RS02670 and N134_RS02665) or (N134_RS04200 and N134_RS04205) or (N134_RS08120 and N134_RS08125 and N134_RS08130 and N134_RS08135). Rhea 29895, 29896; MetaNetX MNXR100258.
- 0.01 Lipoteichoic acid n16 Lactis specific [cytosol] + 25 UDPglucose [cytosol] -> 0.01 Lipoteichoic acid n25 with glucose residues LRE specific [default] + 25 H+ [cytosol] + 25 UDP [cytosol]. Glucose lipoteichoic acid ligase, encoded by lp_2498_missing or N134_RS00410 or lp_2844_missing or N134_RS00405 or lp_1311_missing or lp_1299_missing.
- ATP [cytosol] + L-Glutamate [extracellular space] + H2O [cytosol] -> ADP [cytosol] + L-Glutamate [cytosol] + H+ [cytosol] + Phosphate [cytosol]. L-glutamate transport via ABC system (EC 3.6.3.21), encoded by LLMG_RS09920_missing and LLMG_RS09915_missing. Rhea 29035, 29036; MetaNetX MNXR100299.
- L-Glutamate [extracellular space] + H+ [extracellular space] -> L-Glutamate [cytosol] + H+ [cytosol]. L glutamate transport in via proton symport, encoded by N134_RS09195.
- ATP [cytosol] + Glycine betaine [extracellular space] + H2O [cytosol] -> ADP [cytosol] + Glycine betaine [cytosol] + H+ [cytosol] + Phosphate [cytosol]. Glycine betaine transport via ABC system, encoded by (((N134_RS00925 and N134_RS00930) or (LLMG_RS05325_missing and LLMG_RS05330_missing)) or ((lp_0367_missing and lp_0368_missing) or (N134_RS00930 and N134_RS00925 and lp_1609_missing and lp_1610_missing))) or (N134_RS00935 or N134_RS00930 or N134_RS00925). Rhea 32783, 32784; MetaNetX MNXR100314.
- Glycine betaine [extracellular space] + H+ [extracellular space] <-> Glycine betaine [cytosol] + H+ [cytosol]. betaine (glycine betaine) transport in/out via proton symport, encoded by N134_RS00920.
- Glycerol 3-phosphate [extracellular space] + Phosphate [cytosol] -> Glycerol 3-phosphate [cytosol] + Phosphate [extracellular space]. Glycerol-3-phosphate : phosphate antiporter, encoded by N134_RS02000. Rhea 29015, 29016; MetaNetX MNXR100321.
- teichoic acid containing ribitol P [default] + 25 UDPglucose [cytosol] -> ribitol teichoic acid n25 with glucose substitutions [default] + 25 H+ [cytosol] + 25 UDP [cytosol]. Glucose ribitol teichoic acid ligase, encoded by lp_1372_missing or N134_RS07545 or lp_2989_missing.
- Hydrogen sulfide [cytosol] <-> Hydrogen sulfide [extracellular space]. H2s transport (diffusion), no gene assigned. MetaNetX MNXR100494.
- ATP [cytosol] + H2O [cytosol] + L-Histidine [extracellular space] -> ADP [cytosol] + H+ [cytosol] + L-Histidine [cytosol] + Phosphate [cytosol]. L-histidine transport via ABC system (EC 3.6.3.21), encoded by N134_RS02665 or N134_RS02670 or N134_RS01945.
- H+ [extracellular space] + L-Histidine [extracellular space] -> H+ [cytosol] + L-Histidine [cytosol]. L histidine reversible transport via proton symport, no gene assigned. Rhea 37047, 37048; MetaNetX MNXR100645.
- 4-Amino-5-hydroxymethyl-2-methylpyrimidine [extracellular space] + ATP [cytosol] + H2O [cytosol] -> 4-Amino-5-hydroxymethyl-2-methylpyrimidine [cytosol] + ADP [cytosol] + H+ [cytosol] + Phosphate [cytosol]. Hydroxymethylpyrimidine ABC transporter, encoded by N134_RS08935 and N134_RS08940.
- H+ [extracellular space] + L-Isoleucine [extracellular space] <-> H+ [cytosol] + L-Isoleucine [cytosol]. L isoleucine reversible transport via proton symport, encoded by (N134_RS00600 or lp_0399_missing or lp_2213_missing or N134_RS09385) or (N134_RS09035 or (N134_RS09385 or N134_RS00605 or N134_RS00600)). MetaNetX MNXR100822.
- H+ [extracellular space] + Inosine [extracellular space] <-> H+ [cytosol] + Inosine [cytosol]. Inosine transport in via proton symport, no gene assigned. Rhea 29963, 29964; MetaNetX MNXR100850.
- ATP [cytosol] + H2O [cytosol] + K+ [extracellular space] -> ADP [cytosol] + H+ [cytosol] + K+ [cytosol] + Phosphate [cytosol]. potassium transport via ABC system (EC 3.6.3.10, 3.6.3.12), encoded by N134_RS08425 or N134_RS08420.
- H+ [extracellular space] + L-Leucine [extracellular space] -> H+ [cytosol] + L-Leucine [cytosol]. L-leucine transport in via proton symport, encoded by N134_RS09035.
- H+ [extracellular space] + L-Leucine [extracellular space] <-> H+ [cytosol] + L-Leucine [cytosol]. L leucine reversible transport via proton symport, encoded by (N134_RS00600 or lp_0399_missing or lp_2213_missing or N134_RS09385) or (N134_RS09385 or N134_RS00605 or N134_RS00600). MetaNetX MNXR101055.
- L-Lysine-tRNA (Lys) [cytosol] + 0.01 Phospatidylglycerol Lactis specific [cytosol] -> 0.01 1 lysyl phosphatidyl glycerol LRE specific [default] + TRNA(Lys) [cytosol]. lysylphosphatidyl glycerol synthetase, encoded by N134_RS08180.
- ATP [cytosol] + H2O [cytosol] + Maltose [default] -> ADP [cytosol] + H+ [cytosol] + Maltose [cytosol] + Phosphate [cytosol]. Maltose transport via ABC system (EC 3.6.3.19), encoded by LLMG_RS03815_missing and LLMG_RS03810_missing and LLMG_RS03820_missing. Rhea 22132, 22133; MetaNetX MNXR101362.
- H+ [extracellular space] + L-Malate [default] <-> H+ [cytosol] + L-Malate [cytosol]. L-malate reversible transport via proton symport, encoded by N134_RS09900 or lp_1119_missing or lp_0594_missing.
- D-Mannose [extracellular space] + Phosphoenolpyruvate [cytosol] -> D-Mannose 6-phosphate [cytosol] + Pyruvate [cytosol]. D-mannose transport via PEP:Pyr PTS, encoded by (N134_RS07295 and (LLMG_RS03765_missing or LLMG_RS03760_missing or LLMG_RS03755_missing) and N134_RS02415) or (((lp_0576_missing and lp_0577_missing and lp_0586_missing and lp_0587_missing) or (lp_0575_missing and lp_0576_missing and lp_0577_missing)) and N134_RS07295 and N134_RS02415). MetaNetX MNXR101401.
- ATP [cytosol] + H2O [cytosol] + D-Methionine [extracellular space] -> ADP [cytosol] + H+ [cytosol] + D-Methionine [cytosol] + Phosphate [cytosol]. D-methionine transport via ABC system, encoded by (N134_RS00960 and N134_RS00955 and N134_RS00965) or (N134_RS00960 and N134_RS00955 and LLMG_RS01740_missing) or (N134_RS00960 and N134_RS00955 and LLMG_RS01730_missing) or (N134_RS00960 and N134_RS00955 and LLMG_RS01750_missing). Rhea 29767, 29768; MetaNetX MNXR101472.
- ATP [cytosol] + H2O [cytosol] + L-Methionine [extracellular space] -> ADP [cytosol] + H+ [cytosol] + L-Methionine [cytosol] + Phosphate [cytosol]. L-methionine transport via ABC system, encoded by (N134_RS00960 and N134_RS00955 and LLMG_RS01730_missing) or (N134_RS00960 and N134_RS00955 and LLMG_RS01740_missing) or (N134_RS00960 and N134_RS00955 and N134_RS00965) or (N134_RS00960 and N134_RS00955 and LLMG_RS01750_missing). Rhea 29779, 29780; MetaNetX MNXR101489.
- GTP [cytosol] + H+ [cytosol] + Molybdenum cofactor [cytosol] -> moldybdopterin guanine dinucleotide [default] + H2O [cytosol] + Diphosphate [cytosol]. Molybdopterin guanine dinucleotide synthase, encoded by N134_RS05345 and N134_RS05340.
- Mg [cytosol] <-> Mg [extracellular space]. magnesium transport in/out via permease (no H+), encoded by N134_RS09480. Rhea 29827, 29828; MetaNetX MNXR101507.
- ATP [cytosol] + H2O [cytosol] + D-Mannitol [cytosol] -> ADP [cytosol] + H+ [cytosol] + D-Mannitol [extracellular space] + Phosphate [cytosol]. Mannitol efflux via ABC system, encoded by N134_RS09610 and N134_RS09615.
- D-Mannitol [extracellular space] + Phosphoenolpyruvate [cytosol] -> D-Mannitol 1-phosphate [cytosol] + Pyruvate [cytosol]. Mannitol transport via PEP:Pyr PTS, encoded by (N134_RS07295 and LLMG_RS00140_missing and LLMG_RS00150_missing and N134_RS02415) or (((lp_0230_missing and lp_0232_missing) and N134_RS07295 and N134_RS02415) or (N134_RS07295 and N134_RS02415)). MetaNetX MNXR101677.
- ATP [cytosol] + H2O [cytosol] + Mn2+ [extracellular space] -> ADP [cytosol] + H+ [cytosol] + Mn2+ [cytosol] + Phosphate [cytosol]. manganese transport via ABC system (EC 3.6.3.35), encoded by N134_RS01100 and N134_RS01090 and N134_RS01095. Rhea 17365, 17366; MetaNetX MNXR101680.
- H+ [extracellular space] + Mn2+ [extracellular space] <-> H+ [cytosol] + Mn2+ [cytosol]. manganese transport in/out via proton symport, encoded by N134_RS08400 or N134_RS09635.
- H+ [extracellular space] + Sodium [cytosol] <-> H+ [cytosol] + Sodium [extracellular space]. sodium transport in/out via proton antiport (one H+), encoded by N134_RS08955 or N134_RS01005.
- Ammonia [default] <-> Ammonia [cytosol]. ammonia transport via diffusion, encoded by N134_RS07655.
- H+ [extracellular space] + Nitrite [default] -> H+ [cytosol] + Nitrite [default]. nitrite transport out via proton antiport, encoded by N134_RS05380.
- Undecaprenyl phosphate [cytosol] + UDP N acetylmuramoyl L alanyl D glutamyl meso 2 6 diaminopimeloyl D alanyl D lactate [default] -> Undecaprenyl diphospho N acetylmuramoyl L alanyl D glutamyl meso 2 6 diaminopimeloyl D alanyl D lactate [default] + UMP [cytosol]. phospho N acetylmuramoyl pentapeptide transferase meso 2 6 diaminopimelate, encoded by N134_RS03215.
- UDP-N-acetyl-D-glucosamine [cytosol] + Undecaprenyl diphospho N acetylmuramoyl L alanyl D glutamyl meso 2 6 diaminopimeloyl D alanyl D lactate [default] -> H+ [cytosol] + Undecaprenyl diphospho N acetylmuramoyl N acetylglucosamine L alanyl D glutamyl meso 2 6 diaminopimeloyl D alanyl D lactate [default] + UDP [cytosol]. UDP N acetylglucosamine N acetylmuramyl pentapeptide pyrophosphoryl undecaprenol N acetylglucosamine transferase, encoded by N134_RS03225.
- Undecaprenyl diphospho N acetylmuramoyl N acetylglucosamine L alanyl D glutamyl meso 2 6 diaminopimeloyl D alanyl D lactate [default] -> peptidoglycan with D lac as C terminal residue to form pentadepsipeptide [default] + Undecaprenyl diphosphate [cytosol]. peptidoglycan glycosyltransferase, encoded by (N134_RS04895 and N134_RS06915 and N134_RS03210) or (N134_RS04895 and N134_RS06915 and N134_RS06615).
- Phenylethyl alcohol [cytosol] <-> Phenylethyl alcohol [extracellular space]. Phenylethylalcohol transport, no gene assigned.
- H+ [extracellular space] + L-Phenylalanine [extracellular space] <-> H+ [cytosol] + L-Phenylalanine [cytosol]. L phenylalanine reversible transport via proton symport, no gene assigned. Rhea 28923, 28924; MetaNetX MNXR102635.
- ATP [cytosol] + H2O [cytosol] + Phosphate [extracellular space] -> ADP [cytosol] + H+ [cytosol] + 2 Phosphate [cytosol]. Phosphate transport via ABC system (EC 3.6.3.27), encoded by (N134_RS08475 and N134_RS08465 and LLMG_RS09490_missing and N134_RS08460 and N134_RS08470 and LLMG_RS09515_missing) or (lp_0733_missing and N134_RS08475 and N134_RS08470 and N134_RS08465 and N134_RS08460 and lp_0750_missing and N134_RS08455). Rhea 24440, 24441; MetaNetX MNXR102870.
- ATP [cytosol] + H2O [cytosol] + Diphosphate [extracellular space] -> ADP [cytosol] + H+ [cytosol] + Phosphate [cytosol] + Diphosphate [cytosol]. Diphosphate transport in via ABC system, encoded by N134_RS08475 and N134_RS08465 and LLMG_RS09490_missing and N134_RS08460 and N134_RS08470 and LLMG_RS09515_missing. MetaNetX MNXR103111.
- Propane 1 3 diol [default] + NAD+ [cytosol] <-> 3_Hydroxypropanal [default] + H+ [cytosol] + NADH [cytosol]. 1 3 propanediol dehydrogenase, encoded by N134_RS00165.
- 3_Hydroxypropanal [default] + CoA [cytosol] + NAD+ [cytosol] -> 3-Hydroxypropionyl-CoA [cytosol] + H+ [cytosol] + NADH [cytosol]. aldehyde dehydrogenase, encoded by N134_RS01660 or LAR_RS09200_missing.
- ATP [cytosol] + H2O [cytosol] + Putrescine [extracellular space] -> ADP [cytosol] + H+ [cytosol] + Phosphate [cytosol] + Putrescine [cytosol]. Putrescine transport via ABC system (EC 3.6.3.31), encoded by N134_RS08850 and N134_RS08860 and N134_RS08855 and N134_RS08845. Rhea 29995, 29996; MetaNetX MNXR103338.
- GTP [cytosol] -> Precursor Z in molybdenum cofactor biosynthesis [default] + Diphosphate [cytosol]. precursor Z synthase, encoded by lp_1480_missing and lp_1492_missing and N134_RS05330.
- H+ [extracellular space] + Riboflavin [extracellular space] -> H+ [cytosol] + Riboflavin [cytosol]. Riboflavin transport in via proton symport, no gene assigned. MetaNetX MNXR104030.
- ATP [cytosol] + H2O [cytosol] + D-Ribose [extracellular space] -> ADP [cytosol] + H+ [cytosol] + Phosphate [cytosol] + D-Ribose [cytosol]. Ribose transport via ABC system (EC 3.6.3.17), encoded by N134_RS09440. Rhea 29903, 29904; MetaNetX MNXR104034.
- L_Iditol [default] + NAD+ [cytosol] <-> H+ [cytosol] + NADH [cytosol] + L_Sorbose [default]. L iditol 2 dehydrogenase, encoded by N134_RS09630.
- NAD+ [cytosol] + L_Sorbitol [default] -> H+ [cytosol] + NADH [cytosol] + L_Sorbose [default]. L sorbitol dehydrogenase L sorbose producing, encoded by N134_RS09630.
- Phosphate [cytosol] + Sucrose [default] -> D-Fructose [cytosol] + D-Glucose 1-phosphate [cytosol]. Sucrose phosphorylase, encoded by N134_RS08350.
- ATP [cytosol] + D-Fructose [cytosol] + H2O [cytosol] -> ADP [cytosol] + D-Fructose [extracellular space] + H+ [cytosol] + Phosphate [cytosol]. Fructose efflux via ABC system, encoded by N134_RS02205.
- D-Fructose [extracellular space] + Phosphoenolpyruvate [cytosol] -> D-Fructose 1-phosphate [cytosol] + Pyruvate [cytosol]. D-fructose transport via PEP:Pyr PTS, encoded by ((N134_RS07295 and LLMG_RS07900_missing and N134_RS02415) or (N134_RS07295 and (LLMG_RS03765_missing or LLMG_RS03760_missing or LLMG_RS03755_missing) and N134_RS02415)) or (lp_2097_missing and N134_RS07295 and N134_RS02415). MetaNetX MNXR99661.
- H+ [extracellular space] + Sulfate [extracellular space] -> H+ [cytosol] + Sulfate [cytosol]. Sulfate transport in via proton symport, encoded by LLMG_RS00350_missing. Rhea 28574, 28575; MetaNetX MNXR104466.
- ATP [cytosol] + H2O [cytosol] + Spermidine [extracellular space] -> ADP [cytosol] + H+ [cytosol] + Phosphate [cytosol] + Spermidine [cytosol]. Spermidine transport via ABC system (EC 3.6.3.31), encoded by N134_RS08850 and N134_RS08860 and N134_RS08855 and N134_RS08845. Rhea 29999, 30000; MetaNetX MNXR104494.
- Phosphoenolpyruvate [cytosol] + Sucrose [extracellular space] -> Pyruvate [cytosol] + Sucrose 6-phosphate [cytosol]. Sucrose transport via PEP:Pyr PTS, encoded by ((N134_RS07295 and N134_RS02415) or (N134_RS07295 and LLMG_RS07195_missing and N134_RS02415)) or (((lp_0185_missing or lp_3219_missing) and N134_RS07295 and N134_RS02415) or ((lp_3520_missing and lp_3522_missing) and N134_RS07295 and N134_RS02415)). MetaNetX MNXR104643.
- ATP [cytosol] + H2O [cytosol] + Sulfate [extracellular space] -> ADP [cytosol] + H+ [cytosol] + Phosphate [cytosol] + Sulfate [cytosol]. Sulfate transporter via ABC, encoded by N134_RS06875.
- H+ [extracellular space] + Thymidine [default] -> H+ [cytosol] + Thymidine [cytosol]. thymidine transport in via proton symport, encoded by N134_RS00510.
- ATP [cytosol] + H2O [cytosol] + Thiamin [extracellular space] -> ADP [cytosol] + H+ [cytosol] + Phosphate [cytosol] + Thiamin [cytosol]. Thiamine transport via ABC system, no gene assigned. Rhea 29811, 29812; MetaNetX MNXR104827.
- Phosphoenolpyruvate [cytosol] + Trehalose [extracellular space] -> Pyruvate [cytosol] + Alpha,alpha'-Trehalose 6-phosphate [cytosol]. Trehalose transport via PEP:Pyr PTS (EC 2.7.1.69), encoded by (N134_RS07295 and LLMG_RS02305_missing and N134_RS02415) or ((lp_0264_missing and lp_0265_missing) and N134_RS07295 and N134_RS02415). MetaNetX MNXR104931.
- H+ [extracellular space] + L-Tryptophan [extracellular space] <-> H+ [cytosol] + L-Tryptophan [cytosol]. L tryptophan reversible transport via proton symport, no gene assigned. Rhea 28879, 28880; MetaNetX MNXR104950.
- H+ [extracellular space] + L-Tyrosine [extracellular space] <-> H+ [cytosol] + L-Tyrosine [cytosol]. L-tyrosine transport in/out via proton symport, encoded by N134_RS00830 or N134_RS09495.
- H+ [extracellular space] + Uracil [extracellular space] -> H+ [cytosol] + Uracil [cytosol]. Uracil transport in via proton symport, encoded by N134_RS02430. Rhea 29239, 29240; MetaNetX MNXR105148.
- H+ [extracellular space] + L-Valine [extracellular space] <-> H+ [cytosol] + L-Valine [cytosol]. L valine reversible transport via proton symport, encoded by N134_RS09385 or N134_RS00605 or N134_RS00600. MetaNetX MNXR105188.
- H+ [extracellular space] + Xanthine [extracellular space] -> H+ [cytosol] + Xanthine [cytosol]. Xanthine transport in via proton symport, encoded by N134_RS09490. Rhea 29663, 29664; MetaNetX MNXR105227.
- ATP [cytosol] + H2O [cytosol] + Zinc [extracellular space] -> ADP [cytosol] + H+ [cytosol] + Phosphate [cytosol] + Zinc [cytosol]. Zinc transport via ABC system (EC 3.6.3.5), encoded by N134_RS01095 and LLMG_RS12025_missing and LLMG_RS12035_missing. Rhea 29795, 29796; MetaNetX MNXR105281.
- L-Arginine [extracellular space] + L Ornithine [cytosol] <-> L-Arginine [cytosol] + L Ornithine [extracellular space]. Arginineornithine antiporter, encoded by (LLMG_RS11565_missing or N134_RS07525) or (N134_RS02365 or N134_RS08365 or N134_RS02360 or N134_RS09500 or N134_RS07525).
- H+ [extracellular space] + L Ornithine [extracellular space] -> H+ [cytosol] + L Ornithine [cytosol]. ornithine transport in via proton symport, encoded by N134_RS02365. MetaNetX MNXR102224.
- ATP [cytosol] + Cu2+ [extracellular space] + H2O [cytosol] -> ADP [cytosol] + Copper [cytosol] + H+ [cytosol] + Phosphate [cytosol]. Copper transport via ABC system (EC 3.6.3.4), encoded by N134_RS02240 and N134_RS02235.
- ATP [cytosol] + Copper [cytosol] + H2O [cytosol] -> ADP [cytosol] + Cu2+ [extracellular space] + H+ [cytosol] + Phosphate [cytosol]. Copper export via ATPase (EC 3.6.3.-, 3.6.3.4), encoded by N134_RS02245. Rhea 10376, 10377; MetaNetX MNXR96950.
- ATP [cytosol] + H2O [cytosol] + L-Proline [extracellular space] -> ADP [cytosol] + H+ [cytosol] + Phosphate [cytosol] + L-Proline [cytosol]. L-proline transport via ABC system, encoded by LLMG_RS05325_missing and LLMG_RS05330_missing. Rhea 29815, 29816; MetaNetX MNXR103210.
- H+ [extracellular space] + L-Proline [cytosol] -> H+ [cytosol] + L-Proline [extracellular space]. L proline transport out via proton antiport, no gene assigned.
- H+ [extracellular space] + L-Threonine [extracellular space] <-> H+ [cytosol] + L-Threonine [cytosol]. L threonine reversible transport via proton symport, no gene assigned. Rhea 28883, 28884; MetaNetX MNXR104850.
- H+ [extracellular space] + L-Threonine [cytosol] -> H+ [cytosol] + L-Threonine [extracellular space]. L-threonine transport out via proton antiport, encoded by N134_RS08085 or N134_RS08205 or N134_RS08080.

Genes: lp_2647_missing, lp_2648_missing, lp_2649_missing, lp_2650_missing, N134_RS07295, N134_RS02415, lp_2531_missing, lp_2969_missing, LLMG_RS01620_missing, LLMG_RS01625_missing, LLMG_RS01635_missing, LLMG_RS01630_missing, N134_RS02505, N134_RS03345, LLMG_RS11565_missing, N134_RS07525, N134_RS02365, N134_RS08365, N134_RS02360, N134_RS09500, N134_RS02435, LLMG_RS09750_missing, N134_RS02460, LLMG_RS09730_missing, N134_RS02465, N134_RS02455, LLMG_RS09755_missing, LLMG_RS09765_missing, lp_2363_missing, N134_RS02450, lp_2368_missing, lp_2369_missing, N134_RS02470, N134_RS02445, LAR_RS02470_missing, lp_0367_missing, lp_0368_missing, N134_RS00930, N134_RS00925, lp_1609_missing, lp_1610_missing, N134_RS00935, N134_RS00920, N134_RS09480, N134_RS01530, N134_RS01535, N134_RS01525, N134_RS02240, N134_RS02235, N134_RS02245, N134_RS07090, LLMG_RS01930_missing, N134_RS01265, N134_RS01260, lp_2017_missing, N134_RS01250, lp_1406_missing, N134_RS09085, N134_RS04730, N134_RS05400, LLMG_RS01785_missing, LLMG_RS01790_missing, LLMG_RS01800_missing, N134_RS02205, LLMG_RS07900_missing, LLMG_RS03765_missing, LLMG_RS03760_missing, LLMG_RS03755_missing, lp_2097_missing, lp_3599_missing, lp_3600_missing, lp_3601_missing, N134_RS08985, lp_3547_missing, lp_3548_missing, N134_RS05920, N134_RS09165, LAR_RS04280_missing, N134_RS03380, lp_3520_missing, lp_3522_missing, LAR_RS02160_missing, N134_RS00170, N134_RS02180, N134_RS00495, N134_RS00500, N134_RS02675, N134_RS02670, N134_RS02665, N134_RS04200, N134_RS04205, N134_RS08120, N134_RS08125, N134_RS08130, N134_RS08135, lp_2498_missing, N134_RS00410, lp_2844_missing, N134_RS00405, lp_1311_missing, lp_1299_missing, LLMG_RS09920_missing, LLMG_RS09915_missing, N134_RS09195, LLMG_RS05325_missing, LLMG_RS05330_missing, N134_RS02000, lp_1372_missing, N134_RS07545, lp_2989_missing, N134_RS01945, N134_RS08935, N134_RS08940, N134_RS00600, lp_0399_missing, lp_2213_missing, N134_RS09385, N134_RS09035, N134_RS00605, N134_RS08425, N134_RS08420, N134_RS08180, LLMG_RS03815_missing, LLMG_RS03810_missing, LLMG_RS03820_missing, N134_RS09900, lp_1119_missing, lp_0594_missing, lp_0576_missing, lp_0577_missing, lp_0586_missing, lp_0587_missing, lp_0575_missing, N134_RS00960, N134_RS00955, N134_RS00965, LLMG_RS01740_missing, LLMG_RS01730_missing, LLMG_RS01750_missing, N134_RS05345, N134_RS05340, N134_RS09610, N134_RS09615, LLMG_RS00140_missing, LLMG_RS00150_missing, lp_0230_missing, lp_0232_missing, N134_RS01100, N134_RS01090, N134_RS01095, N134_RS08400, N134_RS09635, lp_1479_missing, N134_RS05325, N134_RS02605, N134_RS02600, N134_RS03295, N134_RS03290, N134_RS04750, N134_RS08955, N134_RS01005, N134_RS07655, N134_RS05380, N134_RS03215, N134_RS01660, LAR_RS09200_missing, N134_RS04895, N134_RS06915, N134_RS03210, N134_RS06615, N134_RS08475, N134_RS08465, LLMG_RS09490_missing, N134_RS08460, N134_RS08470, LLMG_RS09515_missing, lp_0733_missing, lp_0750_missing, N134_RS08455, N134_RS00165, N134_RS08850, N134_RS08860, N134_RS08855, N134_RS08845, lp_1480_missing, lp_1492_missing, N134_RS05330, N134_RS09440, N134_RS09630, N134_RS08350, N134_RS08085, N134_RS08205, N134_RS08080, LLMG_RS00350_missing, LLMG_RS07195_missing, lp_0185_missing, lp_3219_missing, N134_RS06875, N134_RS00510, LLMG_RS02305_missing, lp_0264_missing, lp_0265_missing, N134_RS00830, N134_RS09495, N134_RS03225, N134_RS02430, N134_RS09490, LLMG_RS12025_missing, LLMG_RS12035_missing